Pathway: beta-Lactam resistance - Bacillus cereus AH187
KEGG pathway bcr01501
Organism: Bacillus cereus AH187 (Prokaryotes > Bacteria > Bacilli > Bacillus)
Derived from the reference map by orthology, which does not show that the pathway is active here.
Only part of this genome's gene assignments is listed here.
Class: Human Diseases > Drug resistance: antimicrobial

[Interactions and regulation (reference wiring, genes placed by orthology)]
bla1 inhibits beta-Lactam antibiotics.
beta-Lactam antibiotics inhibits BCAH187_A1716 [mrcA]/BCAH187_A2447 [mrcA], pbpF/BCAH187_A1616 [pbp2A] and BCAH187_A2061 [abcA].
beta-Lactam antibiotics indirectly activates BCAH187_A3608 [oppA].
bla2 inhibits beta-Lactam antibiotics.

[Genes]
BCAH187_A1716: penicillin-binding protein [K05366; EC 2.4.99.28, 3.4.16.4]
BCAH187_A2447: penicillin-binding protein 1A [K05366; EC 2.4.99.28, 3.4.16.4]
pbpF (BCAH187_A1229): penicillin-binding protein 1 [K12555; EC 2.4.99.28, 3.4.16.4]
BCAH187_A1616: penicillin-binding protein [K12555; EC 2.4.99.28, 3.4.16.4]
BCAH187_A3608: putative oligopeptide ABC transporter, oligopeptide-binding protein [K15580]
bla1 (BCAH187_A2595): beta-lactamase Bla1 [K17836; EC 3.5.2.6]
bla2 (BCAH187_A3473): beta-lactamase II [K17837; EC 3.5.2.6]
BCAH187_A2061: ABC transporter, permease/ATP-binding protein [K18104; EC 7.6.2.2]
